Nicotinate and nicotinamide metabolism in Saccharomyces cerevisiae S288C
Subsystem of The Consensus Genome-Scale Metabolic Model of Yeast (SysBioChalmers/workshops), a genome-scale metabolic model of Saccharomyces cerevisiae S288C. It holds 26 reactions and 24 genes.

reaction | equation | compartment | EC | gene rule | PMID
5'-nucleotidase (CMP) | CMP + H2O => cytidine + phosphate | cytoplasm | 3.1.3.- | PHM8 [YER037W] or SDT1 [YGL224C] | -
5'-nucleotidase (IMP) | H2O + IMP => inosine + phosphate | cytoplasm | 3.1.3.99 | ISN1 [YOR155C] | -
inosine phosphorylase | inosine + phosphate <=> alpha-D-ribose 1-phosphate(2-) + hypoxanthine | cytoplasm | 2.4.2.1 | PNP1 [YLR209C] | -
guanosine phosphorylase | guanosine + phosphate <=> alpha-D-ribose 1-phosphate(2-) + guanine | cytoplasm | 2.4.2.1 | PNP1 [YLR209C] | -
5'-nucleotidase (UMP) | H2O + UMP => phosphate + uridine | cytoplasm | 3.1.3.- | PHM8 [YER037W] or SDT1 [YGL224C] | -
uridine hydrolase | H2O + uridine => D-ribose + uracil | cytoplasm | 3.2.2.3 | URH1 [YDR400W] | -
NAD diphosphatase | H2O + NAD => AMP + 2 H+ + NMN | peroxisome | 3.6.1.22 | NPY1 [YGL067W] | -
NAD kinase | ATP + NAD => ADP + H+ + NADP(+) | cytoplasm | 2.7.1.23, 2.7.1.86 | YEF1 [YEL041W] or UTR1 [YJR049C] | -
succinate-semialdehyde dehydrogenase (NADP) | H2O + NADP(+) + succinic semialdehyde => 2 H+ + NADPH + succinate | cytoplasm | 1.2.1.16 | UGA2 [YBR006W] | -
NAD kinase | ATP + NAD => ADP + H+ + NADP(+) | mitochondrion | 2.7.1.23, 2.7.1.86 | YEF1 [YEL041W] or UTR1 [YJR049C] or POS5 [YPL188W] | -
NAD nucleosidase nuclear | H2O + NAD => ADP-ribose + H+ + nicotinamide | nucleus | 3.5.1.- | SIR2 [YDL042C] or HST4 [YDR191W] or HST1 [YOL068C] or HST3 [YOR025W] or HST2 [YPL015C] | -
NAD synthase | ATP + deamido-NAD(+) + H2O + L-glutamine <=> AMP + diphosphate + H+ + L-glutamate + NAD | nucleus | 6.3.5.1 | QNS1 [YHR074W] | -
NADH kinase | ATP + NADH => ADP + H+ + NADPH | cytoplasm | 2.7.1.23, 2.7.1.86 | YEF1 [YEL041W] or UTR1 [YJR049C] | -
NADH kinase mitochondrial | ATP + NADH => ADP + H+ + NADPH | mitochondrion | 2.7.1.23, 2.7.1.86 | YEF1 [YEL041W] or UTR1 [YJR049C] or POS5 [YPL188W] | -
NAPRtase | H+ + nicotinate + PRPP => diphosphate + nicotinic acid D-ribonucleotide | mitochondrion | 6.3.4.21 | NPT1 [YOR209C] | -
nicotinamide-nucleotide adenylyltransferase | ATP + H+ + NMN => diphosphate + NAD | nucleus | 2.7.7.1, 2.7.7.18 | NMA2 [YGR010W] or NMA1 [YLR328W] | -
nicotinate-nucleotide diphosphorylase (carboxylating) | 2 H+ + PRPP + quinolinate => carbon dioxide + diphosphate + nicotinic acid D-ribonucleotide | cytoplasm | 2.4.2.19 | BNA6 [YFR047C] | -
nicotinate-nucleotide adenylyltransferase | ATP + H+ + nicotinic acid D-ribonucleotide => deamido-NAD(+) + diphosphate | cytoplasm | 2.7.7.1, 2.7.7.18 | NMA2 [YGR010W] or NMA1 [YLR328W] | -
NAD synthase | ATP + deamido-NAD(+) + H2O + L-glutamine => AMP + diphosphate + H+ + L-glutamate + NAD | cytoplasm | 6.3.5.1 | QNS1 [YHR074W] | -
nicotinate-nucleotide diphosphorylase (carboxylating) | 2 H+ + PRPP + quinolinate => carbon dioxide + diphosphate + nicotinic acid D-ribonucleotide | mitochondrion | 2.4.2.19 | BNA6 [YFR047C] | -
purine-nucleoside phosphorylase | nicotinamide ribose + phosphate => alpha-D-ribose 1-phosphate(2-) + H+ + nicotinamide | cytoplasm | 2.4.2.1, 2.4.2.28, 3.2.2.3 | URH1 [YDR400W] and MEU1 [YLR017W] and PNP1 [YLR209C] | -
nicotinamidase | H2O + nicotinamide => ammonium + nicotinate | cytoplasm | 3.5.1.19 | PNC1 [YGL037C] | -
NAPRtase | H+ + nicotinate + PRPP => diphosphate + nicotinic acid D-ribonucleotide | cytoplasm | 6.3.4.21 | NPT1 [YOR209C] | -
guanosine phosphorylase | guanosine + phosphate <=> alpha-D-ribose 1-phosphate(2-) + guanine | mitochondrion | 2.4.2.1 | PNP1 [YLR209C] | -
ribosylnicotinamide kinase | ATP + nicotinamide ribose => ADP + H+ + NMN | cytoplasm | 2.7.1.173, 2.7.1.22 | NRK1 [YNL129W] | -
nicotinamide-nucleotide adenylyltransferase | ATP + H+ + NMN => diphosphate + NAD | cytoplasm | 2.7.7.1, 2.7.7.18 | POF1 [YCL047C] or NMA1 [YLR328W] | -